Phosphonate and phosphinate metabolism in Gemella sanguinis (metagenomic species pangenome msp_0974c)
Subsystem of Gut microbiome atlas model msp_0974c, a genome-scale metabolic model of Gemella sanguinis (metagenomic species pangenome msp_0974c). It holds 4 reactions.
The model file names no subsystems; reactions are grouped by the subsystem or pathway that their identifiers have in BiGG, VMH, KEGG or MetaCyc, so a group may be only a fragment of its pathway.

- Phosphoenolpyruvate => H+ + 3-Phosphonopyruvate in the cytosol. Phosphoenolpyruvate 2,3-phosphonomutase (EC 5.4.2.9), no gene assigned.
- CTP + H+ + 2-Trimethylaminoethylphosphonate <=> PPi + CMP-2-trimethylaminoethylphosphonate in the cytosol. CTP:choline-phosphate cytidylyltransferase (EC 2.7.7.15), no gene assigned.
- Pyruvate + Ciliatine <=> L-Alanine + Phosphonoacetaldehyde in the cytosol. (2-Aminoethyl)phosphonate:pyruvate aminotransferase (EC 2.6.1.37), no gene assigned.
- Acetyl-CoA + Demethylphosphinothricin <=> CoA + N-Adpt in the cytosol. acetyl-CoA:demethylphosphinothricin N-acetyltransferase (EC 2.3.1.-, 2.3.1.183), no gene assigned.